thiazole biosynthesis I (facultative anaerobic bacteria) in Citrobacter portucalensis
Subsystem of Citrobacter_portucalensis_Metacyc (JunGeng/Microbiota-D3), a genome-scale metabolic model of Citrobacter portucalensis. It holds 7 reactions and 7 genes.

1. 1-deoxy-D-xylulose-5-phosphate synthase;1-deoxy-D-xylulose 5-phosphate synthase;1-deoxyxylulose-5-phosphate synthase, EC 2.2.1.7
   D-glyceraldehyde 3-phosphate + H+ + pyruvate => CO2 + 1-deoxy-D-xylulose 5-phosphate  (system)
   Genes: dxs [WP_003830996.1] or WP_079934805.1

2. thiazole synthase;1-deoxy-D-xylulose 5-phosphate:thiol sulfurtransferase, EC 2.8.1.10
   2-iminoacetate + 1-deoxy-D-xylulose 5-phosphate + C-terminal Gly-NH-CH(2)-C(O)SH residue => 2-[(2R,5Z)-2-carboxy-4-methylthiazol-5(2H)-ylidene]ethyl phosphate + C-terminal Gly-Gly residue + 2 H2O  (system)
   Genes: WP_079935366.1
   Evidence: PMID 14567704

3. [sulfur-carrier protein ThiS] adenylyltransferase;ThiS adenylyltransferase, EC 2.7.7.73
   ATP + H+ + C-terminal Gly-Gly residue => Adenylated-ThiS-Proteins + diphosphate  (system)
   Genes: WP_048237128.1

4. carboxy-adenylated-[ThiS sulfur-carrier-protein] sulfurtransferase;adenylate:persulfide transferase
   Adenylated-ThiS-Proteins + 2 Reduced-ferredoxins + C15812 => AMP + 2 Oxidized-ferredoxins + Sulfur-Carrier-Proteins-ThiI + C-terminal Gly-NH-CH(2)-C(O)SH residue  (system)
   Genes: thiI [WP_008783933.1] or WP_048237128.1

5. cysteine :[Thil sulfur-protein cysteine] sulfurtransferase
   C15812 + Sulfur-Carrier-Proteins-ThiI => -Cys- + C15812  (system)
   Genes: iscS [WP_003835233.1]
   Evidence: PMID 12714048

6. cysteine desulfurase;L-cysteine:[protein cysteine] sulfurtransferase
   L-cysteine + -Cys- => L-alanine + C15812  (system)
   Genes: iscS [WP_003835233.1]

7. 2-iminoacetate synthase, EC 4.1.99.19
   NADPH + S-Adenosyl-L-methionine + L-tyrosine => 5'-deoxyadenosine + 4-methylphenol + 2-iminoacetate + L-methionine + NADP+ + H+  (system)
   Genes: WP_079935367.1
   Evidence: PMID 17403671

Genes: iscS, dxs, WP_079934805.1, thiI, WP_048237128.1, WP_079935366.1, WP_079935367.1